Pathway: Lysine degradation - Zymomonas mobilis subsp. mobilis NRRL B-12526
KEGG pathway zmr00310
Organism: Zymomonas mobilis subsp. mobilis NRRL B-12526 (Prokaryotes > Bacteria > Alphaproteobacteria > Zymomonas)
Genes are placed on KEGG's reference pathway by orthology. The organism may not use every step.
Class: Metabolism > Amino acid metabolism

Reactions:
- 5-Oxopentanoate <=> Glutarate. 5-Oxopentanoate + NAD+ + H2O <=> Glutarate + NADH + H+ (R02401, EC 1.2.1.20). Catalysed by succinate-semialdehyde dehydrogenase / glutarate-semialdehyde dehydrogenase: gabD (A254_01775), sad (A254_01412).
- Delta1-Piperideine-2-carboxylate => L-Pipecolate. L-Pipecolate + NADP+ <=> Delta1-Piperideine-2-carboxylate + NADPH + H+ (R02203, EC 1.5.1.1). Catalysed by 1-piperideine-2-carboxylate/1-pyrroline-2-carboxylate reductase [NAD(P)H]: A254_01222.
- Enzyme N6-(dihydrolipoyl)lysine => Enzyme N6-(lipoyl)lysine. Enzyme N6-(dihydrolipoyl)lysine + NAD+ <=> Enzyme N6-(lipoyl)lysine + NADH + H+ (R07618, EC 1.8.1.4). Catalysed by dihydrolipoyl dehydrogenase: lpd (A254_00761).
- Delta1-Piperideine-2-carboxylate => L-Pipecolate. L-Pipecolate + NAD+ <=> Delta1-Piperideine-2-carboxylate + NADH + H+ (R02201, EC 1.5.1.1). Catalysed by 1-piperideine-2-carboxylate/1-pyrroline-2-carboxylate reductase [NAD(P)H]: A254_01222.

Compounds on the reference map, across all species:
Acetyl-CoA; 2-Oxoglutarate; Glycine; Succinate; L-Lysine; Thiamin diphosphate; Butanoyl-CoA; Acetoacetate; 2-Oxoadipate; Acetoacetyl-CoA; L-Pipecolate; 5-Aminopentanoate; N6-(L-1,3-Dicarboxypropyl)-L-lysine; (S)-2,3,4,5-Tetrahydropyridine-2-carboxylate; Carnitine; Glutarate; Glutaryl-CoA; D-Lysine; Crotonoyl-CoA; L-2-Aminoadipate; 5-Aminopentanamide; (R)-2-Hydroxyglutarate; (3S)-3,6-Diaminohexanoate; (S)-3-Hydroxybutanoyl-CoA; 4-Trimethylammoniobutanal; 4-Trimethylammoniobutanoate; (3S,5S)-3,5-Diaminohexanoate; Procollagen 5-hydroxy-L-lysine; (3S)-3-Hydroxy-N6,N6,N6-trimethyl-L-lysine; Cadaverine; Protein lysine; N6-Acetyl-L-lysine; 5-Acetamidopentanoate; (S)-2-Hydroxyglutarate; 6-Amino-2-oxohexanoate; 5-Oxopentanoate; 5-Phosphooxy-L-lysine; (S)-5-Amino-3-oxohexanoic acid; N6,N6,N6-Trimethyl-L-lysine; D-Lysopine; L-2-Aminoadipate 6-semialdehyde; Delta1-Piperideine-2-carboxylate; 5-(D-Galactosyloxy)-L-lysine-procollagen; (2R,5S)-2,5-Diaminohexanoate; L-3-Aminobutyryl-CoA; Protein N6-methyl-L-lysine; Protein N6,N6-dimethyl-L-lysine; Protein N6,N6,N6-trimethyl-L-lysine; 6-Acetamido-2-oxohexanoate; 2-Amino-5-oxohexanoate; [Dihydrolipoyllysine-residue succinyltransferase] S-glutaryldihydrolipoyllysine; 5-Aminopentanal; Enzyme N6-(lipoyl)lysine; Enzyme N6-(dihydrolipoyl)lysine; L-Hydroxylysine; 4-Carboxy-1-hydroxybutyryl-ThPP

Related pathways:
- Citrate cycle (TCA cycle); Lysine biosynthesis; Biotin metabolism
